One subsystem of ecModel (SysBioChalmers/EnzymeConstrained_humanModels), a genome-scale metabolic model of Homo sapiens: 104 reactions and 11 genes.

1. (arm)
   H+ + malonyl-CoA + oleoyl-CoA => pmet_HMR_2305  (cytosol)
   Genes: ELOVL5 or ELOVL1 or ELOVL4 or ELOVL6 or ELOVL2

2. (No1)
   0.00010288 prot_Q9NYP7 [extracellular] + pmet_HMR_2305 [cytosol] => 3-oxo-11-cis-eicosenoyl-CoA [cytosol] + CO2 [cytosol] + CoA [cytosol]
   Genes: ELOVL5

3. (No1)
   3-oxo-11-cis-eicosenoyl-CoA [cytosol] + H+ [cytosol] + NADPH [cytosol] + 4.7893e-05 prot_Q53GQ0 [extracellular] => 3(S)-hydroxy-11-cis-eicosenoyl-CoA [cytosol] + NADP+ [cytosol]
   Genes: HSD17B12

4. (arm)
   3(S)-hydroxy-11-cis-eicosenoyl-CoA => pmet_HMR_2309  (cytosol)
   Genes: HACD3 or HIGD2A or HACD1 or HACD2

5. (No1)
   pmet_HMR_2309 [cytosol] + 6.6138e-11 prot_Q9P035 [extracellular] => H2O [cytosol] + trans,cis-2,11-eicosadienoyl-CoA [cytosol]
   Genes: HACD3

6. (No1)
   H+ [cytosol] + NADPH [cytosol] + trans,cis-2,11-eicosadienoyl-CoA [cytosol] + 0.0016244 prot_Q9NZ01 [extracellular] => (11Z)-eicosenoyl-CoA [cytosol] + NADP+ [cytosol]
   Genes: TECR

7. (arm)
   (11Z)-eicosenoyl-CoA + H+ + malonyl-CoA => pmet_HMR_2315  (cytosol)
   Genes: ELOVL5 or ELOVL1 or ELOVL4 or ELOVL6 or ELOVL2

8. (No1)
   0.00010288 prot_Q9NYP7 [extracellular] + pmet_HMR_2315 [cytosol] => 3-oxo-13cis-docosenoyl-CoA [cytosol] + CO2 [cytosol] + CoA [cytosol]
   Genes: ELOVL5

9. (No1)
   3-oxo-13cis-docosenoyl-CoA [cytosol] + H+ [cytosol] + NADPH [cytosol] + 4.7893e-05 prot_Q53GQ0 [extracellular] => 3(S)-hydroxy-13-cis-docosenoyl-CoA [cytosol] + NADP+ [cytosol]
   Genes: HSD17B12

10. (arm)
   3(S)-hydroxy-13-cis-docosenoyl-CoA => pmet_HMR_2319  (cytosol)
   Genes: HACD3 or HIGD2A or HACD1 or HACD2

11. (No1)
   6.6138e-11 prot_Q9P035 [extracellular] + pmet_HMR_2319 [cytosol] => H2O [cytosol] + trans,cis-2,13-docosadienoyl-CoA [cytosol]
   Genes: HACD3

12. (No1)
   H+ [cytosol] + NADPH [cytosol] + trans,cis-2,13-docosadienoyl-CoA [cytosol] + 0.0016244 prot_Q9NZ01 [extracellular] => (13Z)-docosenoyl-CoA [cytosol] + NADP+ [cytosol]
   Genes: TECR

13. (arm)
   (13Z)-docosenoyl-CoA + H+ + malonyl-CoA => pmet_HMR_2324  (cytosol)
   Genes: ELOVL5 or ELOVL1 or ELOVL4 or ELOVL6 or ELOVL2

14. (No1)
   0.00010288 prot_Q9NYP7 [extracellular] + pmet_HMR_2324 [cytosol] => 3-oxo-cis-15-tetracosaenoyl-CoA [cytosol] + CO2 [cytosol] + CoA [cytosol]
   Genes: ELOVL5

15. (No1)
   3-oxo-cis-15-tetracosaenoyl-CoA [cytosol] + H+ [cytosol] + NADPH [cytosol] + 4.7893e-05 prot_Q53GQ0 [extracellular] => 3(S)-hydroxy-cis-15-tetracosaenoyl-CoA [cytosol] + NADP+ [cytosol]
   Genes: HSD17B12

16. (arm)
   3(S)-hydroxy-cis-15-tetracosaenoyl-CoA => pmet_HMR_2328  (cytosol)
   Genes: HACD3 or HIGD2A or HACD1 or HACD2

17. (No1)
   6.6138e-11 prot_Q9P035 [extracellular] + pmet_HMR_2328 [cytosol] => H2O [cytosol] + trans,cis-2,15-tetracosadienoyl-CoA [cytosol]
   Genes: HACD3

18. (No1)
   H+ [cytosol] + NADPH [cytosol] + trans,cis-2,15-tetracosadienoyl-CoA [cytosol] + 0.0016244 prot_Q9NZ01 [extracellular] => (15Z)-tetracosenoyl-CoA [cytosol] + NADP+ [cytosol]
   Genes: TECR

19. (arm)
   (15Z)-tetracosenoyl-CoA + H+ + malonyl-CoA => pmet_HMR_2332  (cytosol)
   Genes: ELOVL5 or ELOVL1 or ELOVL4 or ELOVL6 or ELOVL2

20. (No1)
   0.00010288 prot_Q9NYP7 [extracellular] + pmet_HMR_2332 [cytosol] => 3-oxo-hexacosenoyl-CoA [cytosol] + CO2 [cytosol] + CoA [cytosol]
   Genes: ELOVL5

21. (No1)
   3-oxo-hexacosenoyl-CoA [cytosol] + H+ [cytosol] + NADPH [cytosol] + 4.7893e-05 prot_Q53GQ0 [extracellular] => 3(S)-hydroxy-hexacosenoyl-CoA [cytosol] + NADP+ [cytosol]
   Genes: HSD17B12

22. (arm)
   3(S)-hydroxy-hexacosenoyl-CoA => pmet_HMR_2336  (cytosol)
   Genes: HACD3 or HIGD2A or HACD1 or HACD2

23. (No1)
   6.6138e-11 prot_Q9P035 [extracellular] + pmet_HMR_2336 [cytosol] => H2O [cytosol] + trans,cis-2,17-hexacosadienoyl-CoA [cytosol]
   Genes: HACD3

24. (No1)
   H+ [cytosol] + NADPH [cytosol] + trans,cis-2,17-hexacosadienoyl-CoA [cytosol] + 0.0016244 prot_Q9NZ01 [extracellular] => hexacosenoyl-CoA [cytosol] + NADP+ [cytosol]
   Genes: TECR

25. (No2)
   6.6138e-11 prot_Q9BW72 [extracellular] + pmet_HMR_2336 [cytosol] => H2O [cytosol] + trans,cis-2,17-hexacosadienoyl-CoA [cytosol]
   Genes: HIGD2A

26. (No3)
   6.6138e-11 prot_B0YJ81 [extracellular] + pmet_HMR_2336 [cytosol] => H2O [cytosol] + trans,cis-2,17-hexacosadienoyl-CoA [cytosol]
   Genes: HACD1

27. (No4)
   6.6138e-11 prot_Q6Y1H2 [extracellular] + pmet_HMR_2336 [cytosol] => H2O [cytosol] + trans,cis-2,17-hexacosadienoyl-CoA [cytosol]
   Genes: HACD2

28. (No2)
   0.00010288 prot_Q9BW60 [extracellular] + pmet_HMR_2332 [cytosol] => 3-oxo-hexacosenoyl-CoA [cytosol] + CO2 [cytosol] + CoA [cytosol]
   Genes: ELOVL1

29. (No3)
   0.00010288 prot_Q9GZR5 [extracellular] + pmet_HMR_2332 [cytosol] => 3-oxo-hexacosenoyl-CoA [cytosol] + CO2 [cytosol] + CoA [cytosol]
   Genes: ELOVL4

30. (No4)
   0.00010288 prot_Q9H5J4 [extracellular] + pmet_HMR_2332 [cytosol] => 3-oxo-hexacosenoyl-CoA [cytosol] + CO2 [cytosol] + CoA [cytosol]
   Genes: ELOVL6

31. (No5)
   0.00010288 prot_Q9NXB9 [extracellular] + pmet_HMR_2332 [cytosol] => 3-oxo-hexacosenoyl-CoA [cytosol] + CO2 [cytosol] + CoA [cytosol]
   Genes: ELOVL2

32. (No2)
   6.6138e-11 prot_Q9BW72 [extracellular] + pmet_HMR_2328 [cytosol] => H2O [cytosol] + trans,cis-2,15-tetracosadienoyl-CoA [cytosol]
   Genes: HIGD2A

33. (No3)
   6.6138e-11 prot_B0YJ81 [extracellular] + pmet_HMR_2328 [cytosol] => H2O [cytosol] + trans,cis-2,15-tetracosadienoyl-CoA [cytosol]
   Genes: HACD1

34. (No4)
   6.6138e-11 prot_Q6Y1H2 [extracellular] + pmet_HMR_2328 [cytosol] => H2O [cytosol] + trans,cis-2,15-tetracosadienoyl-CoA [cytosol]
   Genes: HACD2

35. (No2)
   0.00010288 prot_Q9BW60 [extracellular] + pmet_HMR_2324 [cytosol] => 3-oxo-cis-15-tetracosaenoyl-CoA [cytosol] + CO2 [cytosol] + CoA [cytosol]
   Genes: ELOVL1

36. (No3)
   0.00010288 prot_Q9GZR5 [extracellular] + pmet_HMR_2324 [cytosol] => 3-oxo-cis-15-tetracosaenoyl-CoA [cytosol] + CO2 [cytosol] + CoA [cytosol]
   Genes: ELOVL4

37. (No4)
   0.00010288 prot_Q9H5J4 [extracellular] + pmet_HMR_2324 [cytosol] => 3-oxo-cis-15-tetracosaenoyl-CoA [cytosol] + CO2 [cytosol] + CoA [cytosol]
   Genes: ELOVL6

38. (No5)
   0.00010288 prot_Q9NXB9 [extracellular] + pmet_HMR_2324 [cytosol] => 3-oxo-cis-15-tetracosaenoyl-CoA [cytosol] + CO2 [cytosol] + CoA [cytosol]
   Genes: ELOVL2

39. (No2)
   6.6138e-11 prot_Q9BW72 [extracellular] + pmet_HMR_2319 [cytosol] => H2O [cytosol] + trans,cis-2,13-docosadienoyl-CoA [cytosol]
   Genes: HIGD2A

40. (No3)
   6.6138e-11 prot_B0YJ81 [extracellular] + pmet_HMR_2319 [cytosol] => H2O [cytosol] + trans,cis-2,13-docosadienoyl-CoA [cytosol]
   Genes: HACD1

41. (No4)
   6.6138e-11 prot_Q6Y1H2 [extracellular] + pmet_HMR_2319 [cytosol] => H2O [cytosol] + trans,cis-2,13-docosadienoyl-CoA [cytosol]
   Genes: HACD2

42. (No2)
   0.00010288 prot_Q9BW60 [extracellular] + pmet_HMR_2315 [cytosol] => 3-oxo-13cis-docosenoyl-CoA [cytosol] + CO2 [cytosol] + CoA [cytosol]
   Genes: ELOVL1

43. (No3)
   0.00010288 prot_Q9GZR5 [extracellular] + pmet_HMR_2315 [cytosol] => 3-oxo-13cis-docosenoyl-CoA [cytosol] + CO2 [cytosol] + CoA [cytosol]
   Genes: ELOVL4

44. (No4)
   0.00010288 prot_Q9H5J4 [extracellular] + pmet_HMR_2315 [cytosol] => 3-oxo-13cis-docosenoyl-CoA [cytosol] + CO2 [cytosol] + CoA [cytosol]
   Genes: ELOVL6

45. (No5)
   0.00010288 prot_Q9NXB9 [extracellular] + pmet_HMR_2315 [cytosol] => 3-oxo-13cis-docosenoyl-CoA [cytosol] + CO2 [cytosol] + CoA [cytosol]
   Genes: ELOVL2

46. (No2)
   pmet_HMR_2309 [cytosol] + 6.6138e-11 prot_Q9BW72 [extracellular] => H2O [cytosol] + trans,cis-2,11-eicosadienoyl-CoA [cytosol]
   Genes: HIGD2A

47. (No3)
   6.6138e-11 prot_B0YJ81 [extracellular] + pmet_HMR_2309 [cytosol] => H2O [cytosol] + trans,cis-2,11-eicosadienoyl-CoA [cytosol]
   Genes: HACD1

48. (No4)
   6.6138e-11 prot_Q6Y1H2 [extracellular] + pmet_HMR_2309 [cytosol] => H2O [cytosol] + trans,cis-2,11-eicosadienoyl-CoA [cytosol]
   Genes: HACD2

49. (No2)
   0.00010288 prot_Q9BW60 [extracellular] + pmet_HMR_2305 [cytosol] => 3-oxo-11-cis-eicosenoyl-CoA [cytosol] + CO2 [cytosol] + CoA [cytosol]
   Genes: ELOVL1

50. (No3)
   0.00010288 prot_Q9GZR5 [extracellular] + pmet_HMR_2305 [cytosol] => 3-oxo-11-cis-eicosenoyl-CoA [cytosol] + CO2 [cytosol] + CoA [cytosol]
   Genes: ELOVL4

51. (No4)
   0.00010288 prot_Q9H5J4 [extracellular] + pmet_HMR_2305 [cytosol] => 3-oxo-11-cis-eicosenoyl-CoA [cytosol] + CO2 [cytosol] + CoA [cytosol]
   Genes: ELOVL6

52. (No5)
   0.00010288 prot_Q9NXB9 [extracellular] + pmet_HMR_2305 [cytosol] => 3-oxo-11-cis-eicosenoyl-CoA [cytosol] + CO2 [cytosol] + CoA [cytosol]
   Genes: ELOVL2

53. (arm)
   cis-vaccenoyl-CoA + H+ + malonyl-CoA => pmet_HMR_2342  (cytosol)
   Genes: ELOVL5 or ELOVL1 or ELOVL4 or ELOVL6 or ELOVL2

54. (No1)
   0.00010288 prot_Q9NYP7 [extracellular] + pmet_HMR_2342 [cytosol] => 3-oxo-13-cis-eicosenoyl-CoA [cytosol] + CO2 [cytosol] + CoA [cytosol]
   Genes: ELOVL5

55. (No1)
   3-oxo-13-cis-eicosenoyl-CoA [cytosol] + H+ [cytosol] + NADPH [cytosol] + 4.7893e-05 prot_Q53GQ0 [extracellular] => 3(S)-hydroxy-13-cis-eicosenoyl-CoA [cytosol] + NADP+ [cytosol]
   Genes: HSD17B12

56. (arm)
   3(S)-hydroxy-13-cis-eicosenoyl-CoA => pmet_HMR_2344  (cytosol)
   Genes: HACD3 or HIGD2A or HACD1 or HACD2

57. (No1)
   6.6138e-11 prot_Q9P035 [extracellular] + pmet_HMR_2344 [cytosol] => H2O [cytosol] + trans,cis-2,13-eicosadienoyl-CoA [cytosol]
   Genes: HACD3

58. (No1)
   H+ [cytosol] + NADPH [cytosol] + trans,cis-2,13-eicosadienoyl-CoA [cytosol] + 0.0016244 prot_Q9NZ01 [extracellular] => (13Z)-eicosenoyl-CoA [cytosol] + NADP+ [cytosol]
   Genes: TECR

59. (No2)
   6.6138e-11 prot_Q9BW72 [extracellular] + pmet_HMR_2344 [cytosol] => H2O [cytosol] + trans,cis-2,13-eicosadienoyl-CoA [cytosol]
   Genes: HIGD2A

60. (No3)
   6.6138e-11 prot_B0YJ81 [extracellular] + pmet_HMR_2344 [cytosol] => H2O [cytosol] + trans,cis-2,13-eicosadienoyl-CoA [cytosol]
   Genes: HACD1

61. (No4)
   6.6138e-11 prot_Q6Y1H2 [extracellular] + pmet_HMR_2344 [cytosol] => H2O [cytosol] + trans,cis-2,13-eicosadienoyl-CoA [cytosol]
   Genes: HACD2

62. (No2)
   0.00010288 prot_Q9BW60 [extracellular] + pmet_HMR_2342 [cytosol] => 3-oxo-13-cis-eicosenoyl-CoA [cytosol] + CO2 [cytosol] + CoA [cytosol]
   Genes: ELOVL1

63. (No3)
   0.00010288 prot_Q9GZR5 [extracellular] + pmet_HMR_2342 [cytosol] => 3-oxo-13-cis-eicosenoyl-CoA [cytosol] + CO2 [cytosol] + CoA [cytosol]
   Genes: ELOVL4

64. (No4)
   0.00010288 prot_Q9H5J4 [extracellular] + pmet_HMR_2342 [cytosol] => 3-oxo-13-cis-eicosenoyl-CoA [cytosol] + CO2 [cytosol] + CoA [cytosol]
   Genes: ELOVL6

65. (No5)
   0.00010288 prot_Q9NXB9 [extracellular] + pmet_HMR_2342 [cytosol] => 3-oxo-13-cis-eicosenoyl-CoA [cytosol] + CO2 [cytosol] + CoA [cytosol]
   Genes: ELOVL2

66. (arm)
   (7Z)-octadecenoyl-CoA + H+ + malonyl-CoA => pmet_HMR_2347  (cytosol)
   Genes: ELOVL5 or ELOVL1 or ELOVL4 or ELOVL6 or ELOVL2

67. (No1)
   0.00010288 prot_Q9NYP7 [extracellular] + pmet_HMR_2347 [cytosol] => 3-oxo-9-cis-eicosenoyl-CoA [cytosol] + CO2 [cytosol] + CoA [cytosol]
   Genes: ELOVL5

68. (No1)
   3-oxo-9-cis-eicosenoyl-CoA [cytosol] + H+ [cytosol] + NADPH [cytosol] + 4.7893e-05 prot_Q53GQ0 [extracellular] => 3(S)-hydroxy-9-cis-eicosenoyl-CoA [cytosol] + NADP+ [cytosol]
   Genes: HSD17B12

69. (arm)
   3(S)-hydroxy-9-cis-eicosenoyl-CoA => pmet_HMR_2349  (cytosol)
   Genes: HACD3 or HIGD2A or HACD1 or HACD2

70. (No1)
   6.6138e-11 prot_Q9P035 [extracellular] + pmet_HMR_2349 [cytosol] => H2O [cytosol] + trans,cis-2,9-eicosadienoyl-CoA [cytosol]
   Genes: HACD3

71. (No1)
   H+ [cytosol] + NADPH [cytosol] + trans,cis-2,9-eicosadienoyl-CoA [cytosol] + 0.0016244 prot_Q9NZ01 [extracellular] => 9-eicosenoyl-CoA [cytosol] + NADP+ [cytosol]
   Genes: TECR

72. (arm)
   9-eicosenoyl-CoA + H+ + malonyl-CoA => pmet_HMR_2353  (cytosol)
   Genes: ELOVL5 or ELOVL1 or ELOVL4 or ELOVL6 or ELOVL2

73. (No1)
   0.00010288 prot_Q9NYP7 [extracellular] + pmet_HMR_2353 [cytosol] => 3-oxo-11cis-docosenoyl-CoA [cytosol] + CO2 [cytosol] + CoA [cytosol]
   Genes: ELOVL5

74. (No1)
   3-oxo-11cis-docosenoyl-CoA [cytosol] + H+ [cytosol] + NADPH [cytosol] + 4.7893e-05 prot_Q53GQ0 [extracellular] => 3(S)-hydroxy-11-cis-docosenoyl-CoA [cytosol] + NADP+ [cytosol]
   Genes: HSD17B12

75. (arm)
   3(S)-hydroxy-11-cis-docosenoyl-CoA => pmet_HMR_2355  (cytosol)
   Genes: HACD3 or HIGD2A or HACD1 or HACD2

76. (No1)
   6.6138e-11 prot_Q9P035 [extracellular] + pmet_HMR_2355 [cytosol] => H2O [cytosol] + trans,cis-2,11-docosadienoyl-CoA [cytosol]
   Genes: HACD3

77. (No1)
   H+ [cytosol] + NADPH [cytosol] + trans,cis-2,11-docosadienoyl-CoA [cytosol] + 0.0016244 prot_Q9NZ01 [extracellular] => (11Z)-docosenoyl-CoA [cytosol] + NADP+ [cytosol]
   Genes: TECR

78. (No2)
   6.6138e-11 prot_Q9BW72 [extracellular] + pmet_HMR_2355 [cytosol] => H2O [cytosol] + trans,cis-2,11-docosadienoyl-CoA [cytosol]
   Genes: HIGD2A

79. (No3)
   6.6138e-11 prot_B0YJ81 [extracellular] + pmet_HMR_2355 [cytosol] => H2O [cytosol] + trans,cis-2,11-docosadienoyl-CoA [cytosol]
   Genes: HACD1

80. (No4)
   6.6138e-11 prot_Q6Y1H2 [extracellular] + pmet_HMR_2355 [cytosol] => H2O [cytosol] + trans,cis-2,11-docosadienoyl-CoA [cytosol]
   Genes: HACD2

81. (No2)
   0.00010288 prot_Q9BW60 [extracellular] + pmet_HMR_2353 [cytosol] => 3-oxo-11cis-docosenoyl-CoA [cytosol] + CO2 [cytosol] + CoA [cytosol]
   Genes: ELOVL1

82. (No3)
   0.00010288 prot_Q9GZR5 [extracellular] + pmet_HMR_2353 [cytosol] => 3-oxo-11cis-docosenoyl-CoA [cytosol] + CO2 [cytosol] + CoA [cytosol]
   Genes: ELOVL4

83. (No4)
   0.00010288 prot_Q9H5J4 [extracellular] + pmet_HMR_2353 [cytosol] => 3-oxo-11cis-docosenoyl-CoA [cytosol] + CO2 [cytosol] + CoA [cytosol]
   Genes: ELOVL6

84. (No5)
   0.00010288 prot_Q9NXB9 [extracellular] + pmet_HMR_2353 [cytosol] => 3-oxo-11cis-docosenoyl-CoA [cytosol] + CO2 [cytosol] + CoA [cytosol]
   Genes: ELOVL2

85. (No2)
   6.6138e-11 prot_Q9BW72 [extracellular] + pmet_HMR_2349 [cytosol] => H2O [cytosol] + trans,cis-2,9-eicosadienoyl-CoA [cytosol]
   Genes: HIGD2A

86. (No3)
   6.6138e-11 prot_B0YJ81 [extracellular] + pmet_HMR_2349 [cytosol] => H2O [cytosol] + trans,cis-2,9-eicosadienoyl-CoA [cytosol]
   Genes: HACD1

87. (No4)
   6.6138e-11 prot_Q6Y1H2 [extracellular] + pmet_HMR_2349 [cytosol] => H2O [cytosol] + trans,cis-2,9-eicosadienoyl-CoA [cytosol]
   Genes: HACD2

88. (No2)
   0.00010288 prot_Q9BW60 [extracellular] + pmet_HMR_2347 [cytosol] => 3-oxo-9-cis-eicosenoyl-CoA [cytosol] + CO2 [cytosol] + CoA [cytosol]
   Genes: ELOVL1

89. (No3)
   0.00010288 prot_Q9GZR5 [extracellular] + pmet_HMR_2347 [cytosol] => 3-oxo-9-cis-eicosenoyl-CoA [cytosol] + CO2 [cytosol] + CoA [cytosol]
   Genes: ELOVL4

90. (No4)
   0.00010288 prot_Q9H5J4 [extracellular] + pmet_HMR_2347 [cytosol] => 3-oxo-9-cis-eicosenoyl-CoA [cytosol] + CO2 [cytosol] + CoA [cytosol]
   Genes: ELOVL6

91. (No5)
   0.00010288 prot_Q9NXB9 [extracellular] + pmet_HMR_2347 [cytosol] => 3-oxo-9-cis-eicosenoyl-CoA [cytosol] + CO2 [cytosol] + CoA [cytosol]
   Genes: ELOVL2

92. (arm)
   (6Z,9Z)-octadecadienoyl-CoA + H+ + malonyl-CoA => pmet_HMR_2361  (cytosol)
   Genes: ELOVL5 or ELOVL1 or ELOVL4 or ELOVL6 or ELOVL2

93. (No1)
   0.00010288 prot_Q9NYP7 [extracellular] + pmet_HMR_2361 [cytosol] => 3-oxo-eicosadienoyl-CoA [cytosol] + CO2 [cytosol] + CoA [cytosol]
   Genes: ELOVL5

94. (No1)
   3-oxo-eicosadienoyl-CoA [cytosol] + H+ [cytosol] + NADPH [cytosol] + 4.7893e-05 prot_Q53GQ0 [extracellular] => 3(S)-hydroxy-3-oxo-eicosadienoyl-CoA [cytosol] + NADP+ [cytosol]
   Genes: HSD17B12

95. (arm)
   3(S)-hydroxy-3-oxo-eicosadienoyl-CoA => pmet_HMR_2363  (cytosol)
   Genes: HACD3 or HIGD2A or HACD1 or HACD2

96. (No1)
   6.6138e-11 prot_Q9P035 [extracellular] + pmet_HMR_2363 [cytosol] => H2O [cytosol] + trans,cis-2,8,11-eicosatrienoyl-CoA [cytosol]
   Genes: HACD3

97. (No1)
   H+ [cytosol] + NADPH [cytosol] + trans,cis-2,8,11-eicosatrienoyl-CoA [cytosol] + 0.0016244 prot_Q9NZ01 [extracellular] => (8Z,11Z)-eicosadienoyl-CoA [cytosol] + NADP+ [cytosol]
   Genes: TECR

98. (No2)
   6.6138e-11 prot_Q9BW72 [extracellular] + pmet_HMR_2363 [cytosol] => H2O [cytosol] + trans,cis-2,8,11-eicosatrienoyl-CoA [cytosol]
   Genes: HIGD2A

99. (No3)
   6.6138e-11 prot_B0YJ81 [extracellular] + pmet_HMR_2363 [cytosol] => H2O [cytosol] + trans,cis-2,8,11-eicosatrienoyl-CoA [cytosol]
   Genes: HACD1

100. (No4)
   6.6138e-11 prot_Q6Y1H2 [extracellular] + pmet_HMR_2363 [cytosol] => H2O [cytosol] + trans,cis-2,8,11-eicosatrienoyl-CoA [cytosol]
   Genes: HACD2

101. (No2)
   0.00010288 prot_Q9BW60 [extracellular] + pmet_HMR_2361 [cytosol] => 3-oxo-eicosadienoyl-CoA [cytosol] + CO2 [cytosol] + CoA [cytosol]
   Genes: ELOVL1

102. (No3)
   0.00010288 prot_Q9GZR5 [extracellular] + pmet_HMR_2361 [cytosol] => 3-oxo-eicosadienoyl-CoA [cytosol] + CO2 [cytosol] + CoA [cytosol]
   Genes: ELOVL4

103. (No4)
   0.00010288 prot_Q9H5J4 [extracellular] + pmet_HMR_2361 [cytosol] => 3-oxo-eicosadienoyl-CoA [cytosol] + CO2 [cytosol] + CoA [cytosol]
   Genes: ELOVL6

104. (No5)
   0.00010288 prot_Q9NXB9 [extracellular] + pmet_HMR_2361 [cytosol] => 3-oxo-eicosadienoyl-CoA [cytosol] + CO2 [cytosol] + CoA [cytosol]
   Genes: ELOVL2

Subsystem: Fatty acid biosynthesis (unsaturated)